AGORA2 Streptococcus mutans 11SSST2: Terpenoid backbone biosynthesis
Organism: Streptococcus mutans 11SSST2
6 reactions and 3 genes.

1. 4-(cytidine 5-diphospho)-2-C-methyl-D-erythritol kinase (CDPMEK), EC 2.7.1.148
   4-(cytidine 5-diphospho)-2-C-methyl-D-erythritol + ATP → 2-phospho-4-(cytidine 5-diphospho)-2-C-methyl-D-erythritol + ADP + H+  (cytosol)
   Genes: SMU33_RS07695
   MetaNetX MNXR1102

2. Hexaprenyl-pyrophosphate-synthase (IPFPHS), EC 2.5.1.83
   Farnesyl diphosphate + 3 Isopentenyl diphosphate → all-trans-Hexaprenyl diphosphate + 3 Diphosphate  (cytosol)
   MetaNetX MNXR57406

3. trans-hexaprenyltranstransferase (HEXTT), EC 2.5.1.30
   all-trans-Hexaprenyl diphosphate + Isopentenyl diphosphate → all-trans-Heptaprenyl diphosphate + Diphosphate  (cytosol)
   MetaNetX MNXR69238

4. all-trans-Heptaprenyltransferase (HETT), EC 2.5.1.90
   all-trans-Heptaprenyl diphosphate + Isopentenyl diphosphate → all-trans-Octaprenyl diphosphate + Diphosphate  (cytosol)
   MetaNetX MNXR74518

5. dimethylallyl-diphosphate:leachianone-G 2-dimethylallyltransferase (LCNGDMAT)
   Dimethylallyl diphosphate + Leachianone G ⇌ Diphosphate + Sophoraflavanone G  (cytosol)
   Genes: SMU33_RS04360

6. S-prenyl-L-cysteine:oxygen oxidoreductase (PCYSOR)
   H2O + O2 + Prenyl-L-cysteine → L-cysteine + Hydrogen peroxide + Prenal  (cytosol)
   Genes: msrA

Genes: SMU33_RS07695, SMU33_RS04360, msrA